Lactobacillus casei T71499 (Tjmoutinho/Lactobacillus): beta-Alanine metabolism
Organism: Lacticaseibacillus casei T71499
3 reactions and 4 genes.
The model file names no subsystems; reactions are grouped by the subsystem or pathway that their identifiers have in BiGG, VMH, KEGG or MetaCyc, so a group may be only a fragment of its pathway.

1. N-Acetyl-beta-alanine amidohydrolase (rxn00658_c), EC 3.5.1.21
   H2O + N-Acetyl-beta-alanine ⇌ Acetate + beta-Alanine  (cytosol)
   Genes: 1051658_._3_._peg_._172 or 1051658_._3_._peg_._1892

2. 3-aminopropanal:NAD+ oxidoreductase (rxn00653_c), EC 1.2.1.-, 1.2.1.19, 1.2.1.3
   NADH + 2 H+ + beta-Alanine ⇌ H2O + NAD + 3-Aminopropanal  (cytosol)
   Genes: 1051658_._3_._peg_._2458

3. beta-alanyl-CoA ammonia-lyase (acryloyl-CoA-forming) (rxn02182_c), EC 4.3.1.6
   beta-Alanyl-CoA ⇌ NH3 + Acrylyl-CoA  (cytosol)
   Genes: 1051658_._3_._peg_._2871

Genes: 1051658_._3_._peg_._172, 1051658_._3_._peg_._1892, 1051658_._3_._peg_._2871, 1051658_._3_._peg_._2458